lipid A-core biosynthesis (E. coli K-12) in an organism or community that the file does not name
Subsystem of output (mishakula-group/BioEMMA_article), a genome-scale metabolic model of an organism or community that the file does not name. It holds 4 reactions and 3 genes.

1. UDPglucose:lipopolysaccharide glucosyltransferase, EC 2.4.1.58
   UDP + D-Glucosyllipopolysaccharide -> UDP-glucose + LPS  (cytosol)
   Genes: BJKHBEAE_02150 or BJKHBEAE_02151

2. RXN0-5120, EC 2.4.1.58
   UDP-glucose + heptosyl-heptosyl-kdo2-lipidA <-> UDP + Rc LPS  (cytosol)
   Genes: BJKHBEAE_02150 or BJKHBEAE_02151

3. UDPglucose:arylamine N-D-glucosyltransferase, EC 2.4.1.73
   UDP + alpha-D-Glucosyllipopolysaccharide -> UDP-glucose + LPS  (cytosol)
   Genes: BJKHBEAE_02150

4. heptosyltransferase II (LPS core synthesis), EC 2.4.99.24
   ADP-L-glycero-D-manno-heptose + heptosyl-kdo2-lipidA <-> ADP + heptosyl-heptosyl-kdo2-lipidA  (cytosol)
   Genes: BJKHBEAE_02157